A KEGG organism pathway
Organism: Mannheimia haemolytica USDA-ARS-USMARC-184 (Prokaryotes > Bacteria > other Gammaproteobacteria > Mannheimia)
Projected from a reference pathway through KEGG orthologs, so not all of it need apply to this organism.

[Genes]
  ligA (B824_19240): NAD-dependent DNA ligase LigA [K01972; EC 6.5.1.2]
  B824_14500: replicative DNA helicase [K02314; EC 5.6.2.3]
  dnaG (B824_22370): DNA primase [K02316; EC 2.7.7.101]
  polA (B824_11480): DNA polymerase I [K02335; EC 2.7.7.7]
  dnaE (B824_17840): DNA polymerase III subunit alpha [K02337; EC 2.7.7.7]
  dnaN (B824_20360): DNA polymerase III subunit beta [K02338; EC 2.7.7.7]
  B824_4230: DNA polymerase III subunit chi [K02339; EC 2.7.7.7]
  holA (B824_10280): DNA polymerase III subunit delta [K02340; EC 2.7.7.7]
  holB (B824_3710): DNA polymerase III subunit delta' [K02341; EC 2.7.7.7]
  dnaQ (B824_6970): DNA polymerase III subunit epsilon [K02342; EC 2.7.7.7]
  dnaX (B824_7130): DNA polymerase III subunit gamma/tau [K02343; EC 2.7.7.7]
  B824_4550: DNA polymerase III subunit psi [K02344; EC 2.7.7.7]
  B824_14900: single-strand DNA-binding protein [K03111]
  rnhA (B824_11270): ribonuclease HI [K03469; EC 3.1.26.4]
  rnhB (B824_6320): ribonuclease HII [K03470; EC 3.1.26.4]

This pathway is DNA replication - Mannheimia haemolytica USDA-ARS-USMARC-184.
KEGG pathway mhat03030
Class: Genetic Information Processing > Replication and repair
